One carbon pool by folate in Leuconostoc carnosum JB16
Subsystem of KBase model GCF_000300135.1, a genome-scale metabolic model of Leuconostoc carnosum JB16. It holds 8 reactions and 6 genes.
The model file names no subsystems; reactions are grouped by the subsystem or pathway that their identifiers have in BiGG, VMH, KEGG or MetaCyc, so a group may be only a fragment of its pathway.

1. 5-methyltetrahydrofolate:NADP+ oxidoreductase, EC 1.5.1.20
   NADP + 5-Methyltetrahydrofolate <=> NADPH + H+ + 5-10-Methylenetetrahydrofolate  (cytosol)
   Genes: C270_RS05420

2. 5,10-methylenetetrahydrofolate:NADP+ oxidoreductase, EC 1.5.1.5
   NADP + 5-10-Methylenetetrahydrofolate <=> NADPH + 5-10-Methenyltetrahydrofolate  (cytosol)
   Genes: C270_RS02265

3. 5,10-Methenyltetrahydrofolate 5-hydrolase(decyclizing), EC 3.5.4.9
   H2O + 5-10-Methenyltetrahydrofolate <=> H+ + 10-Formyltetrahydrofolate  (cytosol)
   Genes: C270_RS05140 or C270_RS02265

4. Formate:tetrahydrofolate ligase (ADP-forming), EC 6.3.4.3
   ATP + Formate + Tetrahydrofolate <=> ADP + Phosphate + 10-Formyltetrahydrofolate  (cytosol)
   Genes: C270_RS05140

5. 5-methyltetrahydrofolate:NAD+ oxidoreductase, EC 1.5.1.20
   NAD + 5-Methyltetrahydrofolate <=> NADH + H+ + 5-10-Methylenetetrahydrofolate  (cytosol)
   Genes: C270_RS05420

6. 5-Formyltetrahydrofolate cyclo-ligase (ADP-forming), EC 6.3.3.2
   ATP + 5-Formyltetrahydrofolate => ADP + Phosphate + 5-10-Methenyltetrahydrofolate  (cytosol)
   Genes: C270_RS08215 and C270_RS04640

7. 5,6,7,8-Tetrahydrofolate:NADP+ oxidoreductase, EC 1.5.1.3
   NADP + Tetrahydrofolate <=> NADPH + H+ + Dihydrofolate  (cytosol)
   Genes: C270_RS04775

8. Dihydrofolate:NADP+ oxidoreductase, EC 1.5.1.3
   NADP + Dihydrofolate <=> NADPH + H+ + Folate  (cytosol)
   Genes: C270_RS04775

Genes: C270_RS05420, C270_RS02265, C270_RS05140, C270_RS08215, C270_RS04640, C270_RS04775